CL_bin_8_pep (JianfengLiu1/Biohydrogen_GEMs_iMeta): Starch and sucrose metabolism
Organism: an organism or community that the file does not name
3 reactions and 2 genes.
The model file names no subsystems; reactions are grouped by the subsystem or pathway that their identifiers have in BiGG, VMH, KEGG or MetaCyc, so a group may be only a fragment of its pathway.

- H2O + Maltose -> 2 D-Glucose in the cytosol. Alpha glucosidase (EC 3.2.1.20), encoded by CL_bin_8_GM001150.
- Glycogen 4 units linear glucan -> Branching glycogen 4 units in the cytosol. 1 4 alpha glucan branching enzyme  glyg4n   bglyg4n, encoded by CL_bin_8_GM001149.
- Branching glycogen 4 units -> Glycogen 4 units linear glucan in the cytosol. Glycogen debranching enzyme  bglyg4n   glyg4n, no gene assigned.